Path2Models BMID000000140456: Lysine degradation
Organism: Streptococcus pneumoniae (strain JJA)
3 reactions and 3 genes.
The model assigns no subsystems; reactions are grouped by the KEGG pathway of their KEGG reaction, so a group may be only a fragment of its pathway. Arrows are two-way because the pipeline did not curate directions.

1. N6-(L-1,3-Dicarboxypropyl)-L-lysine:NAD+ oxidoreductase (L-lysine-forming) (MNXR4761_i), EC 1.5.1.7
   H2O + L-saccharopine + NAD(+) <-> H(+) + NADH(2-) + 2-oxoglutarate + L-lysinium(1+)  (intracellular)
   Genes: SPJ_0860 or MetaCyc_GI12_844_MONOMER
   KEGG R00715

2. N6-(L-1,3-Dicarboxypropyl)-L-lysine:NADP+ oxidoreductase (L-lysine-forming) (MNXR4762_i), EC 1.5.1.7, 1.5.1.8
   H2O + L-saccharopine + NADP(+) <-> H(+) + 2-oxoglutarate + NADPH + L-lysinium(1+)  (intracellular)
   Genes: SPJ_0860
   KEGG R00716

3. (S)-3-Hydroxybutanoyl-CoA hydro-lyase (MNXR1863_i), EC 4.2.1.-, 4.2.1.116, 4.2.1.17, 4.2.1.55
   H2O + crotonoyl-CoA(4-) <-> (S)-3-hydroxybutanoyl-CoA(4-)  (intracellular)
   Genes: MetaCyc_GI12_393_MONOMER
   KEGG R03026